Stanieria-Cyanosphaera (paromita98/RECONSTRUCTION-OF-GENOME-SCALE-METABOLIC-MODEL): lipid IVA biosynthesis
Organism: Stanieria cyanosphaera
6 reactions and 2 genes.

reaction | equation | compartment | EC | gene rule | PMID
(R)-3-Hydroxytetradecanoly-[acyl-carrier-protein]:UDP-N-acetyl-glucosamine 3-O-(3-hydroxytetradecanoyl)transferase | UDP-N-acetylglucosamine + HMA => UDP-3-O-(beta-hydroxymyristoyl)-N-acetylglucosamine + ACP | cytosol | 2.3.1.129 | NC_019748_1_4233233_4232466 | -
UDP-3-O-[(3R)-3-hydroxymyristoyl]-N-acetylglucosamine amidohydrolase | H2O + UDP-3-O-(beta-hydroxymyristoyl)-N-acetylglucosamine <=> Acetate + UDP-3-O-(beta-hydroxymyristoyl)-D-glucosamine | cytosol | 3.5.1.108 | - | -
(3R)-3-hydroxymyristoyl-[acyl-carrier protein]:UDP-3-O-[(3R)-3-hydroxymyristoyl]-alpha-D-glucosamine N-acetyltransferase | UDP-3-O-(beta-hydroxymyristoyl)-D-glucosamine + HMA => H+ + UDP-2,3-bis(3-hydroxytetradecanoyl)glucosamine + ACP | cytosol | 2.3.1.191 | - | -
UDP-2,3-bis[(3R)-3-hydroxymyristoyl]-alpha-D-glucosamine 2,3-bis[(3R)-3-hydroxymyristoyl]-beta-D-glucosaminyl 1-phosphate phosphohydrolase | H2O + UDP-2,3-bis(3-hydroxytetradecanoyl)glucosamine => 2 H+ + UMP + Lipid X | cytosol | 3.6.1.54 | - | -
UDP-2,3-bis(3-hydroxytetradecanoyl)glucosamine:2,3-bis-(3-hydroxytetradecanoyl)-alpha-D-glucosaminyl-1-phosphate 2,3-bis(3-hydroxytetradecanoyl)-glucosaminyltransferase | UDP-2,3-bis(3-hydroxytetradecanoyl)glucosamine + Lipid X <=> UDP + Lipid A disaccharide | cytosol | 2.4.1.182 | NC_019748_1_4232447_4231299 | -
ATP:2,3,2',3'-tetrakis(3-hydroxytetradecanoyl)-D-glucosaminyl-beta-D-1,6-glucosaminyl-alpha-phosphate 4-O'-phosphotransferase | ATP + Lipid A disaccharide => H+ + ADP + Lipid IV(A) | cytosol | 2.7.1.130 | - | -

Genes: NC_019748_1_4232447_4231299, NC_019748_1_4233233_4232466